1224745.3 (emmamglass/PATHGENN): Drug metabolism - cytochrome P450
Organism: Clostridioides difficile BJ08
3 reactions and 1 gene.
The model file names no subsystems; reactions are grouped by the subsystem or pathway that their identifiers have in BiGG, VMH, KEGG or MetaCyc, so a group may be only a fragment of its pathway.
Identifiers like toc:Toce_0214 are KEGG genes, often of other species, which seem to stand in for this genome's matching genes.

1. 2-phenyl-1,3-propanediol monocarbamate:NAD+ oxidoreductase (rxn11834_c), EC 1.1.1.1
   2-Phenyl-1,3-propanediol monocarbamate + NAD ⇌ 3-Carbamoyl-2-phenylpropionaldehyde + NADH + H+  (cytosol)
   Genes: toc:Toce_0214

2. 4-hydroxy-5-phenyltetrahydro-1,3-oxazin-2-one:NAD+ oxidoreductase (rxn11838_c), EC 1.1.1.1
   4-Hydroxy-5-phenyltetrahydro-1,3-oxazin-2-one + NAD → 5-Phenyl-1,3-oxazinane-2,4-dione + NADH + H+  (cytosol)
   Genes: toc:Toce_0214

3. alcophosphamide:NAD+ oxidoreductase (rxn11809_c), EC 1.1.1.1
   Aldophosphamide + NADH + H+ ⇌ Alcophosphamide + NAD  (cytosol)
   Genes: toc:Toce_0214